Pathway: Microbial metabolism in diverse environments - Rhodopseudomonas palustris CGA009 (part 2 of 3)
KEGG pathway rpa01120
Organism: Rhodopseudomonas palustris CGA009 (Prokaryotes > Bacteria > Alphaproteobacteria > Rhodopseudomonas)
Derived from the reference map by orthology, which does not show that the pathway is active here.

Further reactions:
5-Aminopentanoate <=> 5-Oxopentanoate. 5-Aminopentanoate + 2-Oxoglutarate <=> 5-Oxopentanoate + L-Glutamate (R02274, EC 2.6.1.48). Catalysed by 4-aminobutyrate aminotransferase / (S)-3-amino-2-methylpropionate transaminase / 5-aminovalerate transaminase: gabT (TX73_012015).
5-Oxopentanoate <=> Glutarate. 5-Oxopentanoate + NAD+ + H2O <=> Glutarate + NADH + H+ (R02401, EC 1.2.1.20). Catalysed by succinate-semialdehyde dehydrogenase / glutarate-semialdehyde dehydrogenase: TX73_002390, TX73_012020.
Glutaryl-CoA <=> Crotonoyl-CoA. Glutaryl-CoA + Electron-transferring flavoprotein <=> Crotonoyl-CoA + Reduced electron-transferring flavoprotein + CO2 (R02488, EC 1.3.8.6). Catalysed by glutaryl-CoA dehydrogenase: TX73_005625.
D-Lysine <=> 6-Amino-2-oxohexanoate (R13034). Catalysed by D-lysine oxidase: TX73_019540.
trans-Cinnamate <=> cis-3-(3-Carboxyethenyl)-3,5-cyclohexadiene-1,2-diol. trans-Cinnamate + Oxygen + NADH + H+ <=> cis-3-(3-Carboxyethenyl)-3,5-cyclohexadiene-1,2-diol + NAD+ (R06783, EC 1.14.12.19). Catalysed by 3-phenylpropionate/trans-cinnamate dioxygenase ferredoxin reductase component: TX73_019580.
trans-3-Hydroxycinnamate <=> trans-2,3-Dihydroxycinnamate. trans-3-Hydroxycinnamate + Oxygen + NADH + H+ <=> trans-2,3-Dihydroxycinnamate + H2O + NAD+ (R06787, EC 1.14.13.127). Catalysed by 3-(3-hydroxy-phenyl)propionate hydroxylase: TX73_024300.
Acetate <=> Acetyl-CoA. ATP + Acetate + CoA <=> AMP + Diphosphate + Acetyl-CoA (R00235, EC 6.2.1.1). Catalysed by acetyl-CoA synthetase: acs (TX73_001095), TX73_011905, TX73_017830.
CO2 <=> Formate. Formate + NADP+ <=> CO2 + NADPH + H+ (R00134, EC 1.17.1.10). Catalysed by formate dehydrogenase (NADP+) beta subunit: TX73_000695.
10-Formyltetrahydrofolate <=> 5,10-Methenyltetrahydrofolate. 5,10-Methenyltetrahydrofolate + H2O <=> 10-Formyltetrahydrofolate + H+ (R01655, EC 3.5.4.9). Catalysed by methylenetetrahydrofolate dehydrogenase (NADP+) / methenyltetrahydrofolate cyclohydrolase: folD (TX73_002145).
5,10-Methenyltetrahydrofolate <=> 5,10-Methylenetetrahydrofolate. 5,10-Methylenetetrahydrofolate + NADP+ <=> 5,10-Methenyltetrahydrofolate + NADPH (R01220, EC 1.5.1.5). Catalysed by methylenetetrahydrofolate dehydrogenase (NADP+) / methenyltetrahydrofolate cyclohydrolase: folD.
5,10-Methylenetetrahydrofolate <=> 5-Methyltetrahydrofolate. 5-Methyltetrahydrofolate + NAD+ <=> 5,10-Methylenetetrahydrofolate + NADH + H+ (R07168, EC 1.5.1.54). Catalysed by methylenetetrahydrofolate reductase (NADH): metF (TX73_019175).
(2R)-3-Sulfolactate <=> 3-Sulfopyruvate. (2R)-3-Sulfolactate + NAD+ <=> 3-Sulfopyruvate + NADH + H+ (R07136, EC 1.1.1.37). Catalysed by malate dehydrogenase: mdh.
L-Aspartate <=> 4-Phospho-L-aspartate. ATP + L-Aspartate <=> ADP + 4-Phospho-L-aspartate (R00480, EC 2.7.2.4). Catalysed by aspartate kinase: TX73_003125.
4-Phospho-L-aspartate <=> L-Aspartate 4-semialdehyde. L-Aspartate 4-semialdehyde + Orthophosphate + NADP+ <=> 4-Phospho-L-aspartate + NADPH + H+ (R02291, EC 1.2.1.11). Catalysed by aspartate-semialdehyde dehydrogenase: TX73_001190.
3-Oxopropanoate <=> Acetyl-CoA. 3-Oxopropanoate + CoA + NAD+ <=> Acetyl-CoA + CO2 + NADH + H+ (R00705, EC 1.2.1.18, 1.2.1.27). Catalysed by malonate-semialdehyde dehydrogenase (acetylating) / methylmalonate-semialdehyde dehydrogenase: TX73_017860.
3-Oxopropanoate <=> Acetyl-CoA. 3-Oxopropanoate + CoA + NADP+ <=> Acetyl-CoA + CO2 + NADPH + H+ (R00706, EC 1.2.1.18). Catalysed by malonate-semialdehyde dehydrogenase (acetylating) / methylmalonate-semialdehyde dehydrogenase: TX73_017860.
D-Fructose 6-phosphate <=> D-Fructose 1,6-bisphosphate. ATP + D-Fructose 6-phosphate <=> ADP + D-Fructose 1,6-bisphosphate (R00756, EC 2.7.1.11). Catalysed by 6-phosphofructokinase 2: TX73_001970.
Oxaloacetate <=> Phosphoenolpyruvate. ATP + Oxaloacetate <=> ADP + Phosphoenolpyruvate + CO2 (R00341, EC 4.1.1.49). Catalysed by phosphoenolpyruvate carboxykinase (ATP): TX73_001865.
Benzoyl-CoA <=> Cyclohexa-1,5-diene-1-carbonyl-CoA. Benzoyl-CoA + Reduced ferredoxin + 2 ATP + 2 H2O <=> Cyclohexa-1,5-diene-1-carbonyl-CoA + Oxidized ferredoxin + 2 Orthophosphate + 2 ADP (R02451, EC 1.3.7.8). Catalysed by benzoyl-CoA reductase subunit C: bcrC (TX73_003405); benzoyl-CoA reductase subunit B: bcrB (TX73_003410); benzoyl-CoA reductase subunit A: bcrA (TX73_003415); benzoyl-CoA reductase subunit D: bcrD (TX73_003420).
Nitrite <=> Ammonia. Ammonia + 2 H2O + 6 Oxidized ferredoxin <=> Nitrite + 6 Reduced ferredoxin + 6 H+ (R00790, EC 1.7.7.1). Catalysed by ferredoxin-nitrite reductase: TX73_019220.
Thiosulfate <=> Tetrathionate. 2 Thiosulfate + 2 Ferricytochrome c <=> Tetrathionate + 2 Ferrocytochrome c (R00029, EC 1.8.2.2). Catalysed by thiosulfate dehydrogenase: TX73_010325.
Thiosulfate <=> Sulfate. Thiosulfate + 5 H2O + 8 Ferricytochrome c <=> 2 Sulfate + 8 Ferrocytochrome c + 10 H+ (R10151). Catalysed by L-cysteine S-thiosulfotransferase: soxA (TX73_023200); L-cysteine S-thiosulfotransferase: soxX (TX73_023205); S-sulfosulfanyl-L-cysteine sulfohydrolase: soxB (TX73_023185); sulfane dehydrogenase subunit SoxC: soxC (TX73_023180); sulfur-oxidizing protein SoxY: soxY (TX73_023195); sulfur-oxidizing protein SoxZ: TX73_007015, soxZ (TX73_023190); S-disulfanyl-L-cysteine oxidoreductase SoxD: TX73_023175.
Hydrogen sulfide <=> Sulfur. Hydrogen sulfide + 2 Ferricytochrome c <=> Sulfur + 2 Ferrocytochrome c + 2 H+ (R09499, EC 1.8.2.3). Catalysed by sulfide dehydrogenase [flavocytochrome c] flavoprotein chain: TX73_023155, TX73_023160.
Acetaldehyde <=> Acetate. Acetaldehyde + NAD+ + H2O <=> Acetate + NADH + H+ (R00710, EC 1.2.1.3). Catalysed by aldehyde dehydrogenase (NAD+): TX73_011105.
Acetaldehyde <=> Acetate. Acetaldehyde + NADP+ + H2O <=> Acetate + NADPH + H+ (R00711, EC 1.2.1.-). Catalysed by aldehyde dehydrogenase: TX73_006195.
Acetylene <=> Ethylene. Acetylene + Reduced ferredoxin + 2 H+ + ATP + H2O <=> Ethylene + Oxidized ferredoxin + ADP + Orthophosphate (R05496, EC 1.18.6.1). Catalysed by nitrogenase delta subunit: anfG (TX73_007375); nitrogenase molybdenum-iron protein alpha chain: anfD (TX73_007380), TX73_012140, TX73_012215, TX73_013650, nifD (TX73_023990); nitrogenase iron protein NifH: nifH (TX73_007065), nifH (TX73_007385), TX73_012165, TX73_013540, TX73_013645, nifH (TX73_023995); nitrogenase molybdenum-iron protein beta chain: anfK (TX73_007370), TX73_012135, TX73_013550, TX73_013655, nifK (TX73_023985).
Glycolate <=> Glyoxylate. Glycolate + Oxygen <=> Glyoxylate + Hydrogen peroxide (R00475, EC 1.1.3.15). Catalysed by glycolate dehydrogenase FAD-linked subunit: TX73_005805; glycolate dehydrogenase FAD-binding subunit: TX73_005810; glycolate dehydrogenase iron-sulfur subunit: glcF (TX73_005815).
Glycolate <=> Glyoxylate. Glycolate + Acceptor <=> Glyoxylate + Reduced acceptor (R00476, EC 1.1.99.14). Catalysed by glycolate dehydrogenase FAD-linked subunit: TX73_005805; glycolate dehydrogenase FAD-binding subunit: TX73_005810; glycolate dehydrogenase iron-sulfur subunit: glcF.
Glycolate <=> Glyoxylate. Glycolate + NAD+ <=> Glyoxylate + NADH + H+ (R00717, EC 1.1.1.26). Catalysed by glyoxylate reductase: TX73_002195.
Succinate <=> Succinyl-CoA. Succinyl-CoA + Acetate <=> Acetyl-CoA + Succinate (R10343, EC 2.8.3.18). Catalysed by succinyl-CoA:acetate CoA-transferase: TX73_002780.
Fumarate + Acetoacetate <=> 4-Fumarylacetoacetate. Acetoacetate + Fumarate <=> 4-Fumarylacetoacetate + H2O (R01364, EC 3.7.1.2). Catalysed by fumarylacetoacetase: fahA (TX73_024275).
(S)-Malate <=> Glyoxylate. (S)-Malate + CoA <=> Acetyl-CoA + H2O + Glyoxylate (R00472, EC 2.3.3.9). Catalysed by malate synthase: TX73_021855.
Pyruvate <=> Phosphoenolpyruvate. ATP + Pyruvate <=> ADP + Phosphoenolpyruvate (R00200, EC 2.7.1.40). Catalysed by pyruvate kinase: TX73_011750, pyk (TX73_021735).
Phosphonoacetate <=> Acetate. Phosphonoacetate + H2O <=> Acetate + Orthophosphate (R00318, EC 3.11.1.2). Catalysed by phosphonoacetate hydrolase: phnA (TX73_019355).
Pyruvate <=> Acetyl-CoA. Pyruvate + CoA + NAD+ <=> Acetyl-CoA + CO2 + NADH + H+ (R00209, EC 1.2.1.104). Catalysed by pyruvate dehydrogenase E1 component subunit alpha: pdhA (TX73_014855); pyruvate dehydrogenase E1 component subunit beta: TX73_014850; dihydrolipoyl dehydrogenase: lpdA (TX73_000960), lpdA (TX73_014835); pyruvate dehydrogenase E2 component (dihydrolipoyllysine-residue acetyltransferase): TX73_014840.
Pyruvate + Succinate semialdehyde <=> 2,4-Dihydroxyhept-2-enedioate. Succinate semialdehyde + Pyruvate <=> 2,4-Dihydroxyhept-2-enedioate (R01647, EC 4.1.2.52). Catalysed by 4-hydroxy-2-oxoheptanedioate aldolase: TX73_019445.
Succinate semialdehyde <=> Succinate. Succinate semialdehyde + NAD+ + H2O <=> Succinate + NADH + H+ (R00713, EC 1.2.1.16). Catalysed by succinate-semialdehyde dehydrogenase / glutarate-semialdehyde dehydrogenase: TX73_002390, TX73_012020.
Succinate semialdehyde <=> Succinate. Succinate semialdehyde + NADP+ + H2O <=> Succinate + NADPH + H+ (R00714, EC 1.2.1.16, 1.2.1.79). Catalysed by succinate-semialdehyde dehydrogenase / glutarate-semialdehyde dehydrogenase: TX73_002390, TX73_012020.
(S)-3-Hydroxybutanoyl-CoA <=> Acetoacetyl-CoA. (S)-3-Hydroxybutanoyl-CoA + NADP+ <=> Acetoacetyl-CoA + NADPH + H+ (R01976, EC 1.1.1.157). Catalysed by 3-hydroxybutyryl-CoA dehydrogenase: TX73_024670.
L-Glutamate <=> L-Glutamine. 2 L-Glutamate + NADP+ <=> L-Glutamine + 2-Oxoglutarate + NADPH + H+ (R00114, EC 1.4.1.13). Catalysed by glutamate synthase (NADPH) large chain: gltB; glutamate synthase (NADPH) small chain: TX73_004595, TX73_024530.
2-Oxoglutarate <=> Succinyl-CoA. 2-Oxoglutarate + CoA + NAD+ <=> Succinyl-CoA + CO2 + NADH + H+ (R08549, EC 1.2.1.105). Catalysed by 2-oxoglutarate dehydrogenase E1 component: TX73_000980; dihydrolipoyl dehydrogenase: lpdA; 2-oxoglutarate dehydrogenase E2 component (dihydrolipoamide succinyltransferase): odhB (TX73_000975).
4-Aminobutanoate <=> Succinate semialdehyde. 4-Aminobutanoate + 2-Oxoglutarate <=> Succinate semialdehyde + L-Glutamate (R01648, EC 2.6.1.19). Catalysed by 4-aminobutyrate aminotransferase / (S)-3-amino-2-methylpropionate transaminase / 5-aminovalerate transaminase: gabT.
L-Glutamate <=> L-Glutamyl-tRNA(Glu). tRNA(Glu) + L-Glutamate + ATP <=> L-Glutamyl-tRNA(Glu) + Diphosphate + AMP (R05578, EC 6.1.1.17). Catalysed by glutamyl-tRNA synthetase: gltX (TX73_015060).
5-Aminolevulinate <=> Porphobilinogen. 2 5-Aminolevulinate <=> Porphobilinogen + 2 H2O (R00036, EC 4.2.1.24). Catalysed by porphobilinogen synthase: hemB (TX73_014055).
Porphobilinogen <=> Hydroxymethylbilane. 4 Porphobilinogen + H2O <=> Hydroxymethylbilane + 4 Ammonia (R00084, EC 2.5.1.61). Catalysed by hydroxymethylbilane synthase: hemC (TX73_007735).
Hydroxymethylbilane <=> Uroporphyrinogen III. Hydroxymethylbilane <=> Uroporphyrinogen III + H2O (R03165, EC 4.2.1.75). Catalysed by uroporphyrinogen-III synthase: TX73_001330, TX73_020895.
Uroporphyrinogen III <=> Precorrin 2. 2 S-Adenosyl-L-methionine + Uroporphyrinogen III <=> 2 S-Adenosyl-L-homocysteine + Precorrin 2 (R03194, EC 2.1.1.107). Catalysed by uroporphyrin-III C-methyltransferase / precorrin-2 dehydrogenase / sirohydrochlorin ferrochelatase: cysG (TX73_021850); uroporphyrin-III C-methyltransferase: cobA (TX73_010730).
Precorrin 2 <=> Sirohydrochlorin. Precorrin 2 + NAD+ <=> Sirohydrochlorin + NADH + H+ (R03947, EC 1.3.1.76). Catalysed by uroporphyrin-III C-methyltransferase / precorrin-2 dehydrogenase / sirohydrochlorin ferrochelatase: cysG.
Isocitrate <=> Glyoxylate. Isocitrate <=> Succinate + Glyoxylate (R00479, EC 4.1.3.1). Catalysed by isocitrate/methylisocitrate lyase: TX73_022775.
3-Phospho-D-glycerate <=> 3-Phosphonooxypyruvate. 3-Phospho-D-glycerate + NAD+ <=> 3-Phosphonooxypyruvate + NADH + H+ (R01513, EC 1.1.1.95). Catalysed by D-3-phosphoglycerate dehydrogenase / 2-oxoglutarate reductase: TX73_008970, TX73_015430, serA (TX73_022325).
D-Fructose 6-phosphate <=> D-Erythrose 4-phosphate. D-Fructose 6-phosphate + Orthophosphate <=> Acetyl phosphate + D-Erythrose 4-phosphate + H2O (R00761, EC 4.1.2.22). Catalysed by xylulose-5-phosphate/fructose-6-phosphate phosphoketolase: TX73_008600.
D-Ribose 5-phosphate <=> 5-Phospho-alpha-D-ribose 1-diphosphate. ATP + D-Ribose 5-phosphate <=> AMP + 5-Phospho-alpha-D-ribose 1-diphosphate (R01049, EC 2.7.6.1). Catalysed by ribose-phosphate pyrophosphokinase: TX73_021500, TX73_022610.
D-Lysine <=> 6-Amino-2-oxohexanoate. D-Lysine + 2-Oxo acid <=> 6-Amino-2-oxohexanoate + D-Amino acid (R02851, EC 2.6.1.21). Catalysed by D-alanine transaminase: TX73_013435.
L-Serine <=> O-Acetyl-L-serine. L-Serine + Acetyl-CoA <=> O-Acetyl-L-serine + CoA (R00586, EC 2.3.1.30). Catalysed by serine O-acetyltransferase: TX73_007315, cysE (TX73_017735).
Hydrogen sulfide + O-Acetyl-L-serine <=> Acetate + L-Cysteine. O-Acetyl-L-serine + Hydrogen sulfide <=> L-Cysteine + Acetate (R00897, EC 2.5.1.47). Catalysed by cysteine synthase: cysK (TX73_002885), TX73_013280.
L-Serine <=> 5,10-Methylenetetrahydromethanopterin. L-Serine + 5,6,7,8-Tetrahydromethanopterin <=> 5,10-Methylenetetrahydromethanopterin + Glycine + H2O (R09099, EC 2.1.2.1). Catalysed by glycine hydroxymethyltransferase: TX73_014115, TX73_014480.
2-Phospho-D-glycerate <=> 3-Phospho-D-glycerate (R01518, EC 5.4.2.12). Catalysed by 2,3-bisphosphoglycerate-independent phosphoglycerate mutase: gpmI (TX73_001765).
alpha-D-Glucose 6-phosphate <=> beta-D-Fructose 6-phosphate (R02740, EC 5.3.1.9). Catalysed by transaldolase / glucose-6-phosphate isomerase: TX73_018835.
Homogentisate <=> 4-Maleylacetoacetate. Homogentisate + Oxygen <=> 4-Maleylacetoacetate (R02519, EC 1.13.11.5). Catalysed by homogentisate 1,2-dioxygenase: hmgA (TX73_024285).
4-Maleylacetoacetate <=> 4-Fumarylacetoacetate (R03181, EC 5.2.1.2). Catalysed by maleylacetoacetate isomerase: maiA (TX73_024280).
Benzene-1,2,4-triol <=> 2-Maleylacetate. Benzene-1,2,4-triol + Oxygen <=> 2-Maleylacetate (R03891, EC 1.13.11.37). Catalysed by hydroxyquinol 1,2-dioxygenase: TX73_011085.
Benzene-1,2,4-triol <=> 3-Hydroxy-cis,cis-muconate. Benzene-1,2,4-triol + Oxygen <=> 3-Hydroxy-cis,cis-muconate (R04061, EC 1.13.11.37). Catalysed by hydroxyquinol 1,2-dioxygenase: TX73_011085.
3-Fumarylpyruvate <=> Fumarate + Pyruvate. 3-Fumarylpyruvate + H2O <=> Fumarate + Pyruvate (R01085, EC 3.7.1.20). Catalysed by fumarylpyruvate hydrolase: TX73_020685.
4-Hydroxybenzoate <=> Phenol. 4-Hydroxybenzoate <=> Phenol + CO2 (R01238, EC 4.1.1.61). Catalysed by flavin prenyltransferase: TX73_004795.
3,4-Dihydroxybenzoate <=> 4-Carboxy-2-hydroxymuconate semialdehyde. 3,4-Dihydroxybenzoate + Oxygen <=> 4-Carboxy-2-hydroxymuconate semialdehyde (R01632, EC 1.13.11.8). Catalysed by protocatechuate 4,5-dioxygenase, alpha chain: TX73_005175, ligA (TX73_024425); protocatechuate 4,5-dioxygenase, beta chain: TX73_005180, TX73_024430.
Formate <=> CO2. Formate + NAD+ <=> H+ + CO2 + NADH (R00519, EC 1.17.1.9). Catalysed by formate dehydrogenase major subunit: fdhF (TX73_003795); formate dehydrogenase iron-sulfur subunit: TX73_003790; formate dehydrogenase subunit delta: TX73_003805; formate dehydrogenase subunit gamma: TX73_003785.
4-Hydroxybenzoate <=> 3,4-Dihydroxybenzoate. 4-Hydroxybenzoate + Oxygen + NADPH + H+ <=> 3,4-Dihydroxybenzoate + NADP+ + H2O (R01298, EC 1.14.13.2). Catalysed by p-hydroxybenzoate 3-monooxygenase: pobA (TX73_009160).
4-Hydroxybenzoate <=> 4-Hydroxybenzoyl-CoA. ATP + 4-Hydroxybenzoate + CoA <=> AMP + Diphosphate + 4-Hydroxybenzoyl-CoA (R01300, EC 6.2.1.27). Catalysed by 4-hydroxybenzoate-CoA ligase: hbaA (TX73_003465).
4-Hydroxybenzoyl-CoA <=> Benzoyl-CoA. 4-Hydroxybenzoyl-CoA + Reduced ferredoxin <=> Benzoyl-CoA + Oxidized ferredoxin + H2O (R05316, EC 1.1.7.1). Catalysed by 4-hydroxybenzoyl-CoA reductase subunit gamma: hcrC (TX73_003470); 4-hydroxybenzoyl-CoA reductase subunit alpha: hcrA (TX73_003475); 4-hydroxybenzoyl-CoA reductase subunit beta: hcrB (TX73_003480).
Benzoyl-CoA <=> 2,3-Epoxy-2,3-dihydrobenzoyl-CoA. Benzoyl-CoA + NADPH + H+ + Oxygen <=> 2,3-Epoxy-2,3-dihydrobenzoyl-CoA + NADP+ + H2O (R09555, EC 1.14.13.208). Catalysed by benzoyl-CoA 2,3-epoxidase subunit B: boxB (TX73_003505).
4-Hydroxybenzoate <=> 4-Hydroxybenzoyl-CoA. 4-Hydroxybenzoyl-CoA + H2O <=> 4-Hydroxybenzoate + CoA (R01301, EC 3.1.2.23). Catalysed by 4-hydroxybenzoyl-CoA thioesterase: TX73_009195.
Benzoate <=> Benzoyl-CoA. ATP + Benzoate + CoA <=> AMP + Diphosphate + Benzoyl-CoA (R01422, EC 6.2.1.25). Catalysed by 4-hydroxybenzoate-CoA ligase: hbaA; benzoate-CoA ligase: TX73_003425.
S-(Hydroxymethyl)glutathione <=> S-Formylglutathione. S-(Hydroxymethyl)glutathione + NAD+ <=> S-Formylglutathione + NADH + H+ (R06983, EC 1.1.1.284). Catalysed by S-(hydroxymethyl)glutathione dehydrogenase / alcohol dehydrogenase: TX73_010080.
Coenzyme F420 <=> Reduced coenzyme F420. Coenzyme F420 + Hydrogen <=> Reduced coenzyme F420 (R03025, EC 1.12.98.1). Catalysed by coenzyme F420 hydrogenase subunit beta: TX73_007715.
D-Gluconic acid <=> 6-Phospho-D-gluconate. ATP + D-Gluconic acid <=> ADP + 6-Phospho-D-gluconate (R01737, EC 2.7.1.12). Catalysed by gluconokinase: TX73_018855.
L-Aspartate 4-semialdehyde <=> (2S,4S)-4-Hydroxy-2,3,4,5-tetrahydrodipicolinate. L-Aspartate 4-semialdehyde + Pyruvate <=> (2S,4S)-4-Hydroxy-2,3,4,5-tetrahydrodipicolinate + H2O (R10147, EC 4.3.3.7). Catalysed by 4-hydroxy-tetrahydrodipicolinate synthase: dapA (TX73_004625), TX73_008070, dapA (TX73_013920), dapA (TX73_015535), TX73_016500.
2-Hydroxy-5-carboxymethylmuconate semialdehyde <=> 5-Carboxymethyl-2-hydroxymuconate. 2-Hydroxy-5-carboxymethylmuconate semialdehyde + NADP+ + H2O <=> 5-Carboxymethyl-2-hydroxymuconate + NADPH + H+ (R04419, EC 1.1.1.312). Catalysed by 2-hydroxy-4-carboxymuconate semialdehyde hemiacetal dehydrogenase: TX73_024435.
2-Oxohept-3-enedioate <=> 2,4-Dihydroxyhept-2-enedioate. 2-Oxohept-3-enedioate + H2O <=> 2,4-Dihydroxyhept-2-enedioate (R04132, EC 4.2.1.-). Catalysed by 2-oxo-hept-3-ene-1,7-dioate hydratase: hpaH (TX73_019460).
Pimeloyl-CoA <=> 6-Carboxyhex-2-enoyl-CoA. Pimeloyl-CoA + NAD+ <=> 6-Carboxyhex-2-enoyl-CoA + NADH + H+ (R05311, EC 1.3.1.62). Catalysed by pimeloyl-CoA dehydrogenase large subunit: pimC (TX73_019240); pimeloyl-CoA dehydrogenase small subunit: pimD (TX73_019235).
3-Hydroxypimeloyl-CoA <=> 3-Oxopimeloyl-CoA. 3-Hydroxypimeloyl-CoA + NAD+ <=> 3-Oxopimeloyl-CoA + NADH + H+ (R05305, EC 1.1.1.35). Catalysed by 3-hydroxyacyl-CoA dehydrogenase / enoyl-CoA hydratase / 3-hydroxybutyryl-CoA epimerase: TX73_004220; 3-hydroxyacyl-CoA dehydrogenase: TX73_019255.
3-Oxopimeloyl-CoA <=> Glutaryl-CoA. 3-Oxopimeloyl-CoA + CoA <=> Glutaryl-CoA + Acetyl-CoA (R05586, EC 2.3.1.16). Catalysed by acetyl-CoA acyltransferase: TX73_008765, TX73_019245.
Urea <=> HCO3- + Ammonia. Urea + 2 H2O <=> HCO3- + 2 Ammonia (R13420, EC 3.5.1.5). Catalysed by urease subunit alpha: ureC (TX73_018970); urease subunit beta: TX73_018980; urease subunit gamma: TX73_018985.
Ammonia <=> L-Glutamine. ATP + L-Glutamate + Ammonia <=> ADP + Orthophosphate + L-Glutamine (R00253, EC 6.3.1.2). Catalysed by glutamine synthetase: TX73_005065, TX73_007190, glnA (TX73_015390), TX73_021820.
(S)-Ureidoglycine <=> (S)-Ureidoglycolate. (S)-Ureidoglycine + H2O <=> (S)-Ureidoglycolate + Ammonia (R05554, EC 3.5.3.26). Catalysed by (S)-ureidoglycine aminohydrolase: TX73_002865.
Acrylic acid <=> Propenoyl-CoA. Acetyl-CoA + Acrylic acid <=> Acetate + Propenoyl-CoA (R05509, EC 2.8.3.12). Catalysed by glutaconate CoA-transferase, subunit A: TX73_005290, TX73_024150; glutaconate CoA-transferase, subunit B: TX73_005295, TX73_011980, TX73_024155.
Acrylic acid <=> Acrylamide. Acrylic acid + Ammonia <=> Acrylamide + H2O (R05551, EC 3.5.1.4). Catalysed by amidase: TX73_008750, TX73_008920, TX73_017805, TX73_018805.
Acrylamide <=> Acrylonitrile. Acrylamide <=> Acrylonitrile + H2O (R05379, EC 4.2.1.84). Catalysed by nitrile hydratase subunit alpha: nthA (TX73_014525); nitrile hydratase subunit beta: nthB (TX73_014530).
3'-Phosphoadenylyl sulfate <=> Adenylyl sulfate. 3'-Phosphoadenylyl sulfate + H2O <=> Adenylyl sulfate + Orthophosphate (R00508, EC 3.1.3.7). Catalysed by 3'(2'), 5'-bisphosphate nucleotidase: TX73_008350.
O-Succinyl-L-homoserine + Hydrogen sulfide <=> L-Homocysteine + Succinate (R01288, EC 2.5.1.-). Catalysed by O-succinylhomoserine sulfhydrylase: TX73_024775.
3-Oxoadipate <=> 2-Maleylacetate. 3-Oxoadipate + NAD+ <=> 2-Maleylacetate + NADH + H+ (R02988, EC 1.3.1.32). Catalysed by maleylacetate reductase: TX73_025060.
3-Oxoadipate <=> 2-Maleylacetate. 3-Oxoadipate + NADP+ <=> 2-Maleylacetate + NADPH + H+ (R02989, EC 1.3.1.32). Catalysed by maleylacetate reductase: TX73_025060.
Methanethiol <=> Dimethyl sulfide. S-Adenosyl-L-methionine + Methanethiol <=> S-Adenosyl-L-homocysteine + Dimethyl sulfide (R11546, EC 2.1.1.334). Catalysed by methanethiol S-methyltransferase: TX73_014680.
Nitrogen <=> Ammonia. 16 ATP + Nitrogen + 8 Reduced ferredoxin + 8 H+ + 16 H2O <=> 16 Orthophosphate + 16 ADP + 8 Oxidized ferredoxin + 2 Ammonia + Hydrogen (R05185, EC 1.18.6.1). Catalysed by nitrogenase delta subunit: anfG; nitrogenase molybdenum-iron protein alpha chain: anfD, TX73_012140, TX73_012215, TX73_013650, nifD; nitrogenase iron protein NifH: nifH, TX73_012165, TX73_013540, TX73_013645; nitrogenase molybdenum-iron protein beta chain: anfK, TX73_012135, TX73_013550, TX73_013655, nifK.
Thiosulfate <=> Sulfite. Thiosulfate + Cyanide ion <=> Sulfite + Thiocyanate (R01931, EC 2.8.1.1). Catalysed by thiosulfate/3-mercaptopyruvate sulfurtransferase: sseA (TX73_018725).
Parapyruvate <=> Pyruvate. Parapyruvate <=> 2 Pyruvate (R00008, EC 4.1.3.17). Catalysed by 4-hydroxy-4-methyl-2-oxoglutarate aldolase: ligK (TX73_024410).
D-Glucose 1-phosphate <=> UDP-glucose. UTP + D-Glucose 1-phosphate <=> Diphosphate + UDP-glucose (R00289, EC 2.7.7.9). Catalysed by UTP--glucose-1-phosphate uridylyltransferase: galU (TX73_004570).
UDP-glucose <=> UDP-glucuronate. UDP-glucose + H2O + 2 NAD+ <=> UDP-glucuronate + 2 NADH + 2 H+ (R00286, EC 1.1.1.22). Catalysed by UDPglucose 6-dehydrogenase: TX73_020820.
4-Carboxy-4-hydroxy-2-oxoadipate <=> Pyruvate + Oxaloacetate. 4-Carboxy-4-hydroxy-2-oxoadipate <=> Oxaloacetate + Pyruvate (R00350, EC 4.1.3.17). Catalysed by 4-hydroxy-4-methyl-2-oxoglutarate aldolase: ligK.
O-Phospho-L-serine <=> L-Serine. O-Phospho-L-serine + H2O <=> L-Serine + Orthophosphate (R00582, EC 3.1.3.3). Catalysed by phosphoserine phosphatase: serB (TX73_010455).
Ethanol <=> Acetaldehyde. Ethanol + NAD+ <=> Acetaldehyde + NADH + H+ (R00754, EC 1.1.1.1). Catalysed by alcohol dehydrogenase: TX73_010400; S-(hydroxymethyl)glutathione dehydrogenase / alcohol dehydrogenase: TX73_010080; alcohol dehydrogenase, propanol-preferring: TX73_001945, TX73_015865, TX73_018940; alcohol dehydrogenase: yiaY (TX73_006190).
D-Fructose 1-phosphate <=> Glycerone phosphate. D-Fructose 1-phosphate <=> Glycerone phosphate + D-Glyceraldehyde (R02568, EC 4.1.2.13). Catalysed by fructose-bisphosphate aldolase, class I: TX73_004845; fructose-bisphosphate aldolase, class II: fba.
D-Glucose 1-phosphate <=> alpha-D-Glucose. D-Glucose 1-phosphate + H2O <=> alpha-D-Glucose + Orthophosphate (R00947, EC 3.1.3.10). Catalysed by glucose-1-phosphatase: TX73_015020.
D-Glucono-1,5-lactone <=> D-Gluconic acid. D-Glucono-1,5-lactone + H2O <=> D-Gluconic acid (R01519, EC 3.1.1.17). Catalysed by gluconolactonase: TX73_018780.
D-Glucose 1-phosphate <=> alpha-D-Glucose 6-phosphate (R00959, EC 5.4.2.2). Catalysed by phosphoglucomutase: pgm (TX73_007630); phosphomannomutase / phosphoglucomutase: TX73_017170.
Butanoyl-CoA <=> Crotonoyl-CoA. Butanoyl-CoA + FAD <=> FADH2 + Crotonoyl-CoA (R01175, EC 1.3.8.1). Catalysed by butyryl-CoA dehydrogenase: TX73_011920.
